tRNA charging in Saccharomyces cerevisiae S288C
Subsystem of Saccharomyces cerevisiae S288c (tkn-tub/bioelectrodynamics), a genome-scale metabolic model of Saccharomyces cerevisiae S288C. It holds 66 reactions.
The model file names no subsystems; reactions are grouped by the subsystem or pathway that their identifiers have in BiGG, VMH, KEGG or MetaCyc, so a group may be only a fragment of its pathway.

reaction | equation | compartment | EC | gene rule | PMID
AUXOSALATRS: Alanyl tRNA synthetase | L Alanine + ATP + tRNA Ala R → L Alanyl tRNA Ala + AMP + Diphosphate | AUXOS | - | - | -
PROTSALATRS: Alanyl tRNA synthetase | L Alanine + ATP + tRNA Ala R → L Alanyl tRNA Ala + AMP + Diphosphate | PROTS | - | - | -
AUXOSARGTRS: Arginyl tRNA synthetase | L Arginine + ATP + tRNA Arg R → AMP + L Arginyl tRNA Arg + Diphosphate | AUXOS | - | - | -
PROTSARGTRS: Arginyl tRNA synthetase | L Arginine + ATP + tRNA Arg R → AMP + L Arginyl tRNA Arg + Diphosphate | PROTS | - | - | -
AUXOSARGTRSm: Arginyl tRNA synthetase mitochondrial | L Arginine + ATP + tRNA Arg R → AMP + L Arginyl tRNA Arg + Diphosphate | AUXOS | - | - | -
PROTSARGTRSm: Arginyl tRNA synthetase mitochondrial | L Arginine + ATP + tRNA Arg R → AMP + L Arginyl tRNA Arg + Diphosphate | PROTS | - | - | -
AUXOSASNTRS: Asparaginyl tRNA synthetase | L Asparagine + ATP + tRNA Asn → AMP + L Asparaginyl tRNA Asn + Diphosphate | AUXOS | - | - | -
PROTSASNTRS: Asparaginyl tRNA synthetase | L Asparagine + ATP + tRNA Asn → AMP + L Asparaginyl tRNA Asn + Diphosphate | PROTS | - | - | -
AUXOSASNTRSm: asparaginyl tRNA synthetase miotchondrial | L Asparagine + ATP + tRNA Asn → AMP + L Asparaginyl tRNA Asn + Diphosphate | AUXOS | - | - | -
PROTSASNTRSm: asparaginyl tRNA synthetase miotchondrial | L Asparagine + ATP + tRNA Asn → AMP + L Asparaginyl tRNA Asn + Diphosphate | PROTS | - | - | -
AUXOSASPTRS: Aspartyl tRNA synthetase | L Aspartate + ATP + tRNA Asp R → AMP + L Aspartyl tRNA Asp + Diphosphate | AUXOS | - | - | -
PROTSASPTRS: Aspartyl tRNA synthetase | L Aspartate + ATP + tRNA Asp R → AMP + L Aspartyl tRNA Asp + Diphosphate | PROTS | - | - | -
AUXOSASPTRSm: Aspartyl tRNA synthetase mitochondrial | L Aspartate + ATP + tRNA Asp R → AMP + L Aspartyl tRNA Asp + Diphosphate | AUXOS | - | - | -
PROTSASPTRSm: Aspartyl tRNA synthetase mitochondrial | L Aspartate + ATP + tRNA Asp R → AMP + L Aspartyl tRNA Asp + Diphosphate | PROTS | - | - | -
AUXOSCYSTRS: Cysteinyl tRNA synthetase | ATP + L Cysteine + tRNA Cys R → AMP + L Cysteinyl tRNA Cys + Diphosphate | AUXOS | - | - | -
PROTSCYSTRS: Cysteinyl tRNA synthetase | ATP + L Cysteine + tRNA Cys R → AMP + L Cysteinyl tRNA Cys + Diphosphate | PROTS | - | - | -
AUXOSGLNTRS: Glutaminyl tRNA synthetase | ATP + L Glutamine + tRNA Gln R → AMP + L Glutaminyl tRNA Gln + Diphosphate | AUXOS | - | - | -
PROTSGLNTRS: Glutaminyl tRNA synthetase | ATP + L Glutamine + tRNA Gln R → AMP + L Glutaminyl tRNA Gln + Diphosphate | PROTS | - | - | -
AUXOSGLYTRS: Glycyl tRNA synthetase | ATP + Glycine + tRNA Gly R → AMP + Glycyl tRNA Gly + Diphosphate | AUXOS | - | - | -
PROTSGLYTRS: Glycyl tRNA synthetase | ATP + Glycine + tRNA Gly R → AMP + Glycyl tRNA Gly + Diphosphate | PROTS | - | - | -
AUXOSHISTRS: Histidyl tRNA synthetase | ATP + L Histidine + tRNA His R → AMP + L Histidyl tRNA His + Diphosphate | AUXOS | - | - | -
PROTSHISTRS: Histidyl tRNA synthetase | ATP + L Histidine + tRNA His R → AMP + L Histidyl tRNA His + Diphosphate | PROTS | - | - | -
AUXOSHISTRSm: histidyl tRNA synthetase mitochondrial | ATP + L Histidine + tRNA His R → AMP + L Histidyl tRNA His + Diphosphate | AUXOS | - | - | -
PROTSHISTRSm: histidyl tRNA synthetase mitochondrial | ATP + L Histidine + tRNA His R → AMP + L Histidyl tRNA His + Diphosphate | PROTS | - | - | -
AUXOSILETRS: Isoleucyl tRNA synthetase | ATP + L Isoleucine + tRNA Ile R → AMP + L Isoleucyl tRNA Ile + Diphosphate | AUXOS | - | - | -
PROTSILETRS: Isoleucyl tRNA synthetase | ATP + L Isoleucine + tRNA Ile R → AMP + L Isoleucyl tRNA Ile + Diphosphate | PROTS | - | - | -
AUXOSILETRSm: isoleucyl tRNA synthetase mitochondrial | ATP + L Isoleucine + tRNA Ile R → AMP + L Isoleucyl tRNA Ile + Diphosphate | AUXOS | - | - | -
PROTSILETRSm: isoleucyl tRNA synthetase mitochondrial | ATP + L Isoleucine + tRNA Ile R → AMP + L Isoleucyl tRNA Ile + Diphosphate | PROTS | - | - | -
AUXOSLEUTRS: Leucyl tRNA synthetase | ATP + L Leucine + tRNA Leu R → AMP + L Leucyl tRNA Leu + Diphosphate | AUXOS | - | - | -
PROTSLEUTRS: Leucyl tRNA synthetase | ATP + L Leucine + tRNA Leu R → AMP + L Leucyl tRNA Leu + Diphosphate | PROTS | - | - | -
AUXOSLEUTRSm: leucyl tRNA synthetase mitochondrial | ATP + L Leucine + tRNA Leu R → AMP + L Leucyl tRNA Leu + Diphosphate | AUXOS | - | - | -
PROTSLEUTRSm: leucyl tRNA synthetase mitochondrial | ATP + L Leucine + tRNA Leu R → AMP + L Leucyl tRNA Leu + Diphosphate | PROTS | - | - | -
AUXOSLYSTRS: Lysyl tRNA synthetase | ATP + L Lysine + tRNA Lys R → AMP + L Lysine tRNA Lys + Diphosphate | AUXOS | - | - | -
PROTSLYSTRS: Lysyl tRNA synthetase | ATP + L Lysine + tRNA Lys R → AMP + L Lysine tRNA Lys + Diphosphate | PROTS | - | - | -
AUXOSLYSTRSm: Lysyl tRNA synthetase mitochondrial | ATP + L Lysine + tRNA Lys R → AMP + L Lysine tRNA Lys + Diphosphate | AUXOS | - | - | -
PROTSLYSTRSm: Lysyl tRNA synthetase mitochondrial | ATP + L Lysine + tRNA Lys R → AMP + L Lysine tRNA Lys + Diphosphate | PROTS | - | - | -
AUXOSMETTRS: Methionyl tRNA synthetase | ATP + L Methionine + tRNA Met R → AMP + L Methionyl tRNA Met + Diphosphate | AUXOS | - | - | -
PROTSMETTRS: Methionyl tRNA synthetase | ATP + L Methionine + tRNA Met R → AMP + L Methionyl tRNA Met + Diphosphate | PROTS | - | - | -
AUXOSMETTRSm: methionyl tRNA synthetase mitochondrial | ATP + L Methionine + tRNA Met R → AMP + L Methionyl tRNA Met + Diphosphate | AUXOS | - | - | -
AUXOSFMETTRSm: Methionyl tRNA formyltransferase mitochondrial | 10 Formyltetrahydrofolate + L Methionyl tRNA Met → N Formylmethionyl tRNA + H + 5 6 7 8 Tetrahydrofolate | AUXOS | - | - | -
PROTSMETTRSm: methionyl tRNA synthetase mitochondrial | ATP + L Methionine + tRNA Met R → AMP + L Methionyl tRNA Met + Diphosphate | PROTS | - | - | -
PROTSFMETTRSm: Methionyl tRNA formyltransferase mitochondrial | 10 Formyltetrahydrofolate + L Methionyl tRNA Met → N Formylmethionyl tRNA + H + 5 6 7 8 Tetrahydrofolate | PROTS | - | - | -
AUXOSPHETRS: Phenylalanyl tRNA synthetase | ATP + L Phenylalanine + tRNA Phe R → AMP + L Phenylalanyl tRNA Phe + Diphosphate | AUXOS | - | - | -
PROTSPHETRS: Phenylalanyl tRNA synthetase | ATP + L Phenylalanine + tRNA Phe R → AMP + L Phenylalanyl tRNA Phe + Diphosphate | PROTS | - | - | -
AUXOSPHETRSm: phenylalanyl tRNA synthetase mitochondrial | ATP + L Phenylalanine + tRNA Phe R → AMP + L Phenylalanyl tRNA Phe + Diphosphate | AUXOS | - | - | -
PROTSPHETRSm: phenylalanyl tRNA synthetase mitochondrial | ATP + L Phenylalanine + tRNA Phe R → AMP + L Phenylalanyl tRNA Phe + Diphosphate | PROTS | - | - | -
AUXOSPROTRS: Prolyl tRNA synthetase | ATP + L Proline + tRNA Pro R → AMP + Diphosphate + L Prolyl tRNA Pro | AUXOS | - | - | -
PROTSPROTRS: Prolyl tRNA synthetase | ATP + L Proline + tRNA Pro R → AMP + Diphosphate + L Prolyl tRNA Pro | PROTS | - | - | -
AUXOSSERTRS: Seryl tRNA synthetase | ATP + L Serine + tRNA Ser R → AMP + Diphosphate + L Seryl tRNA Ser | AUXOS | - | - | -
PROTSSERTRS: Seryl tRNA synthetase | ATP + L Serine + tRNA Ser R → AMP + Diphosphate + L Seryl tRNA Ser | PROTS | - | - | -
AUXOSTHRTRS: Threonyl tRNA synthetase | ATP + L Threonine + tRNA Thr R → AMP + Diphosphate + L Threonyl tRNA Thr | AUXOS | - | - | -
PROTSTHRTRS: Threonyl tRNA synthetase | ATP + L Threonine + tRNA Thr R → AMP + Diphosphate + L Threonyl tRNA Thr | PROTS | - | - | -
AUXOSTHRTRSm: threonyl tRNA synthetase mitochondrial | ATP + L Threonine + tRNA Thr R → AMP + Diphosphate + L Threonyl tRNA Thr | AUXOS | - | - | -
PROTSTHRTRSm: threonyl tRNA synthetase mitochondrial | ATP + L Threonine + tRNA Thr R → AMP + Diphosphate + L Threonyl tRNA Thr | PROTS | - | - | -
AUXOSTRPTRS: Tryptophanyl tRNA synthetase | ATP + tRNA Trp R + L Tryptophan → AMP + Diphosphate + L Tryptophanyl tRNA Trp | AUXOS | - | - | -
PROTSTRPTRS: Tryptophanyl tRNA synthetase | ATP + tRNA Trp R + L Tryptophan → AMP + Diphosphate + L Tryptophanyl tRNA Trp | PROTS | - | - | -
AUXOSTRPTRSm: Tryptophanyl tRNA synthetase mitochondrial | ATP + tRNA Trp R + L Tryptophan → AMP + Diphosphate + L Tryptophanyl tRNA Trp | AUXOS | - | - | -
PROTSTRPTRSm: Tryptophanyl tRNA synthetase mitochondrial | ATP + tRNA Trp R + L Tryptophan → AMP + Diphosphate + L Tryptophanyl tRNA Trp | PROTS | - | - | -
AUXOSTYRTRS: tyrosyl tRNA synthetase | ATP + tRNA Tyr R + L Tyrosine → AMP + Diphosphate + L Tyrosyl tRNA Tyr | AUXOS | - | - | -
PROTSTYRTRS: tyrosyl tRNA synthetase | ATP + tRNA Tyr R + L Tyrosine → AMP + Diphosphate + L Tyrosyl tRNA Tyr | PROTS | - | - | -
AUXOSTYRTRSm: tyrosyl tRNA synthetase mitochondrial | ATP + tRNA Tyr R + L Tyrosine → AMP + Diphosphate + L Tyrosyl tRNA Tyr | AUXOS | - | - | -
PROTSTYRTRSm: tyrosyl tRNA synthetase mitochondrial | ATP + tRNA Tyr R + L Tyrosine → AMP + Diphosphate + L Tyrosyl tRNA Tyr | PROTS | - | - | -
AUXOSVALTRS: Valyl tRNA synthetase | ATP + tRNA Val R + L Valine → AMP + Diphosphate + L Valyl tRNA Val | AUXOS | - | - | -
PROTSVALTRS: Valyl tRNA synthetase | ATP + tRNA Val R + L Valine → AMP + Diphosphate + L Valyl tRNA Val | PROTS | - | - | -
AUXOSVALTRSm: valyl tRNA synthetase mitochondrial | ATP + tRNA Val R + L Valine → AMP + Diphosphate + L Valyl tRNA Val | AUXOS | - | - | -
PROTSVALTRSm: valyl tRNA synthetase mitochondrial | ATP + tRNA Val R + L Valine → AMP + Diphosphate + L Valyl tRNA Val | PROTS | - | - | -